Tyrosine metabolism in Helicobacter hepaticus (strain ATCC 51449 / 3B1)
Subsystem of Path2Models BMID000000141955, a genome-scale metabolic model of Helicobacter hepaticus (strain ATCC 51449 / 3B1). It holds 5 reactions and 4 genes.
The model assigns no subsystems; reactions are grouped by the KEGG pathway of their KEGG reaction, so a group may be only a fragment of its pathway. Arrows are two-way because the pipeline did not curate directions.

- 2-oxoglutarate + L-tyrosine zwitterion <=> 3-(4-hydroxyphenyl)pyruvate + L-glutamate in the intracellular. L-tyrosine:2-oxoglutarate aminotransferase (EC 2.6.1.1, 2.6.1.5, 2.6.1.57, 2.6.1.9), encoded by HH1671 or HH0612.
- H(+) + H2O + dioxygen + L-tyrosine zwitterion <=> H(+) + NH4(+) + 3-(4-hydroxyphenyl)pyruvate + hydrogen peroxide in the intracellular. L-Tyrosine:oxygen oxidoreductase (deaminating) (EC 1.4.3.2), encoded by HH0612 or HH1671.
- pyruvate + L-tyrosine zwitterion <=> 3-(4-hydroxyphenyl)pyruvate + L-alanine zwitterion in the intracellular. L-tyrosine:pyruvate aminotransferase (EC 2.6.1.58), encoded by HH0612 or HH1671.
- H(+) + CoA + p-Hydroxyphenylacetylglycine <=> glycine + 4-Hydroxyphenylacetyl-CoA in the intracellular. R04777 (EC 2.3.1.-), encoded by HH1469.
- H(+) + S-adenosyl-L-homocysteine + Hordenine <=> S-adenosyl-L-methionine + N-methyltyraminium in the intracellular. R03943 (EC 2.1.1.-), encoded by HH1553.